Clostridium_butyricum_E4_str__BoNT_E_BL5262_SEED_model (marcelo-nd/bacarena_DF): genome-scale metabolic model of Clostridium butyricum
File c_butyricum_sd.sbml in the GitHub repository marcelo-nd/bacarena_DF.

The model has 1380 reactions, 1490 metabolites and 831 genes. Metabolites by compartment: cytosol_0 1270, extracellular_0 220.
The model file names no subsystems; reactions are grouped by the subsystem or pathway that their identifiers have in BiGG, VMH, KEGG or MetaCyc, so a group may be only a fragment of its pathway.

Subsystems (reactions, genes):
- Reactions with no subsystem: 362, 272
- Transport: 124, 135
- Exchange and demand reactions: 115, 0
- Pyrimidine metabolism: 66, 56
- Purine metabolism: 57, 46
- Arginine and proline metabolism: 29, 31
- Porphyrin and chlorophyll metabolism: 26, 17
- Glycine, serine and threonine metabolism: 24, 37
- Glycolysis / Gluconeogenesis: 21, 39
- Phenylalanine, tyrosine and tryptophan biosynthesis: 20, 25
- Cysteine and methionine metabolism: 18, 21
- Amino sugar and nucleotide sugar metabolism: 18, 25
- Fatty acid biosynthesis: 18, 8
- Alanine, aspartate and glutamate metabolism: 17, 26
- Nicotinate and nicotinamide metabolism: 16, 17
- Glyoxylate and dicarboxylate metabolism: 14, 14
- Pentose and glucuronate interconversions: 14, 15
- Histidine metabolism: 14, 18
- Terpenoid backbone biosynthesis: 14, 10
- Folate biosynthesis: 13, 11
- Pentose phosphate pathway: 13, 28
- Starch and sucrose metabolism: 12, 15
- One carbon pool by folate: 12, 9
- Galactose metabolism: 12, 20
- Fructose and mannose metabolism: 11, 13
- Propanoate metabolism: 11, 20
- Pantothenate and CoA biosynthesis: 11, 11
- Valine, leucine and isoleucine biosynthesis: 10, 6
- Lysine biosynthesis: 9, 7
- Glycerophospholipid metabolism: 9, 7
- Naphthalene degradation: 9, 7
- Pyruvate metabolism: 9, 23
- Riboflavin metabolism: 8, 6
- Ubiquinone and other terpenoid-quinone biosynthesis: 8, 10
- Peptidoglycan biosynthesis: 7, 6
- Vitamin B6 metabolism: 7, 5
- Thiamine metabolism: 7, 7
- Glutathione metabolism: 6, 11
- Primary bile acid biosynthesis: 6, 5
- Glycerolipid metabolism: 6, 12
- Anthocyanin biosynthesis: 6, 1
- Aminobenzoate degradation: 6, 5
- Lysine degradation: 5, 4
- Citrate cycle (TCA cycle): 5, 3
- Phenylalanine metabolism: 5, 7
- beta-Alanine metabolism: 5, 7
- Benzoate degradation: 4, 3
- Streptomycin biosynthesis: 4, 4
- Methane metabolism: 4, 7
- Taurine and hypotaurine metabolism: 4, 8
- Phenylpropanoid biosynthesis: 4, 1
- Nitrogen metabolism: 4, 7
- Ascorbate and aldarate metabolism: 4, 4
- Atrazine degradation: 4, 3
- Geraniol degradation: 4, 2
- Retinol metabolism: 4, 4
- D-Glutamine and D-glutamate metabolism: 4, 5
- Carbon fixation in photosynthetic organisms: 4, 12
- Butanoate metabolism: 4, 6
- Drug metabolism - other enzymes: 4, 5
- Sphingolipid metabolism: 3, 6
- Limonene and pinene degradation: 3, 2
- Phosphonate and phosphinate metabolism: 3, 4
- Inositol phosphate metabolism: 3, 5
- Valine, leucine and isoleucine degradation: 3, 1
- D-Alanine metabolism: 3, 2
- Tyrosine metabolism: 3, 6
- Polycyclic aromatic hydrocarbon degradation: 3, 2
- Chloroalkane and chloroalkene degradation: 3, 4
- Drug metabolism - cytochrome P450: 3, 3
- Biotin metabolism: 3, 3
- Tryptophan metabolism: 3, 2
- Biosynthesis of siderophore group nonribosomal peptides: 2, 3
- Flavone and flavonol biosynthesis: 2, 2
- Selenocompound metabolism: 2, 3
- Fatty Acid Degradation: 2, 4
- Steroid biosynthesis: 2, 1
- Ether lipid metabolism: 2, 1
- Cyanoamino acid metabolism: 2, 2
- superpathway of chorismate metabolism: 2, 2
- adenosylcobalamin biosynthesis II (aerobic): 2, 1
- Xylene degradation: 2, 1
- Glycosphingolipid biosynthesis - ganglio series: 2, 5
- Zeatin biosynthesis: 2, 1
- methylglyoxal degradation VI: 1, 1
- S-adenosyl-L-methionine cycle I: 1, 1
- superpathway of purines degradation in plants: 1, 2
- superpathway of (Kdo)2-lipid A biosynthesis: 1, 1
- Ethylbenzene degradation: 1, 1
- (aminomethyl)phosphonate degradation: 1, 1
- 2-deoxy-D-glucose 6-phosphate degradation: 1, 2
- pyruvate fermentation to opines: 1, 2
- Carbon fixation pathways in prokaryotes: 1, 1
- L-proline biosynthesis II (from arginine): 1, 1
- poly(ribitol phosphate) wall teichoic acid biosynthesis I (B. subtilis): 1, 1
- Sulfur metabolism: 1, 2
- fructan biosynthesis: 1, 1
- glycerol degradation I: 1, 1
- citrate lyase activation: 1, 1
- Clavulanic acid biosynthesis: 1, 2
- acetyl-CoA fermentation to butanoate II: 1, 1
- Synthesis and degradation of ketone bodies: 1, 1
- succinoglycan biosynthesis: 1, 2
- Indole alkaloid biosynthesis: 1, 1
- DDT degradation: 1, 1
- superoxide radicals degradation: 1, 1
- rubber biosynthesis: 1, 2
- sophoraflavanone G biosynthesis: 1, 1
- Tropane, piperidine and pyridine alkaloid biosynthesis: 1, 1
- glycerol degradation V: 1, 6
- superpathway of phospholipid biosynthesis II (plants): 1, 1
- ATP biosynthesis: 1, 4
- Dioxin degradation: 1, 1
- Penicillin and cephalosporin biosynthesis: 1, 2
- Caprolactam degradation: 1, 1
- Lipopolysaccharide biosynthesis: 1, 1
- superpathway of methylglyoxal degradation: 1, 1
- aerobic respiration I (cytochrome c): 1, 1
- 4-hydroxyphenylacetate degradation: 1, 1
- lactose degradation II: 1, 4
- Metabolism of xenobiotics by cytochrome P450: 1, 3
- Fatty acid elongation: 1, 1
- vicianin bioactivation: 1, 2
- L-lysine biosynthesis V: 1, 1
- Sesquiterpenoid and triterpenoid biosynthesis: 1, 1
- Styrene degradation: 1, 1
- sedoheptulose bisphosphate bypass: 1, 2
- L-cysteine degradation III: 1, 1
- Monoterpenoid biosynthesis: 1, 1
- 2'-deoxymugineic acid phytosiderophore biosynthesis: 1, 1
- L-leucine degradation I: 1, 0
- enterobacterial common antigen biosynthesis: 1, 0
- L-isoleucine degradation I: 1, 0

Biomass reaction GramPositiveBiomass auto biomass: 0.261005 L-Glutamate + 0.00858713 Dianteisoheptadecanoylphosphatidylethanolamine + 0.00793966 Spermidine + 0.00180606 Anteisoheptadecanoyllipoteichoic acid (n=24), linked, D-alanine substituted + 0.0261242 CTP + 0.00793966 Cu2+ + 0.216753 L-Serine + 0.409331 Glycine + 0.148326 L-Aspartate + 0.00793966 Riboflavin + 0.00793966 fe3 + 0.270429 L-Isoleucine + 0.00858713 Diisoheptadecanoylphosphatidylethanolamine + 0.261005 L-Glutamine + 0.00180606 Isoheptadecanoyllipoteichoic acid (n=24), linked, D-alanine substituted + 0.00180606 glycerol teichoic acid (n=45), linked, D-ala substituted + 0.00180606 Stearoyllipoteichoic acid (n=24), linked, glucose substituted + DNA replication + 0.11104 L-Tyrosine + 0.00858713 Dianteisoheptadecanoylphosphatidylglycerol + 0.0544956 L-Tryptophan + 0.00793966 2-Demethylmenaquinone 8 + 0.00793966 Cl- + 0.00180606 Isoheptadecanoyllipoteichoic acid (n=24), linked, unsubstituted + 0.0282247 UTP + 0.00793966 Calomide + 0.00793966 NAD + 0.323695 L-Lysine + 0.00180606 tcam + 0.00793966 Sulfate + 0.34746 L-Leucine + 0.00793966 Co2+ + 0.00793966 S-Adenosyl-L-methionine + 0.00180606 Anteisoheptadecanoyllipoteichoic acid (n=24), linked, unsubstituted + 0.00793966 10-Formyltetrahydrofolate + 0.00858713 Phosphatidylglycerol dioctadecanoyl + 0.00180606 Anteisoheptadecanoyllipoteichoic acid (n=24), linked, glucose substituted + 0.00793966 Heme + 0.056954 L-Cysteine + 0.00793966 FAD + 0.00180606 glycerol teichoic acid (n=45), linked, glucose substituted + 0.176189 L-Phenylalanine + 0.00793966 Siroheme + 0.0819482 L-Histidine + 0.00793966 5-Methyltetrahydrofolate + 0.00180606 Stearoyllipoteichoic acid (n=24), linked, unsubstituted + 0.00858713 phosphatidylethanolamine dioctadecanoyl + 0.00793966 ACP + 0.00793966 K+ + 0.00793966 Menaquinone 8 + 0.00180606 Bactoprenyl diphosphate + 0.00858713 Stearoylcardiolipin (B. subtilis) + 0.00180606 Stearoyllipoteichoic acid (n=24), linked, D-alanine substituted + 0.00180606 glycerol teichoic acid (n=45), linked, unsubstituted + 0.00180606 Isoheptadecanoyllipoteichoic acid (n=24), linked, glucose substituted + 0.00793966 NADP + 0.00793966 Fe2+ + 0.00793966 Pyridoxal phosphate + 0.0191649 dATP + 0.00858713 Diisoheptadecanoylphosphatidylglycerol + 0.00858713 Isoheptadecanoylcardiolipin (B. subtilis) + 0.00180606 Peptidoglycan polymer (n subunits) + 0.00180606 Stearoyllipoteichoic acid (n=24), linked, N-acetyl-D-glucosamine + 0.00793966 CoA + 0.0191649 TTP + 0.00793966 Ca2+ + 0.00793966 Tetrahydrofolate + 0.00180606 Isoheptadecanoyllipoteichoic acid (n=24), linked, N-acetyl-D-glucosamine + 0.307716 L-Valine + 0.00180606 Anteisoheptadecanoyllipoteichoic acid (n=24), linked, N-acetyl-D-glucosamine + 0.00793966 TPP + 0.00858713 Anteisoheptadecanoylcardiolipin (B. subtilis) + 0.00793966 Mn2+ + 0.148326 L-Asparagine + 41.2914 ATP + 0.0424026 GTP + 0.00793966 Zn2+ + Protein biosynthesis + 0.00793966 Putrescine + 0.00793966 GSH + 0.186842 L-Threonine + 0.00771436 dGTP + 0.00793966 Ubiquinone-8 + 41.257 H+ + RNA transcription + 0.113498 L-Methionine + 0.161028 L-Proline + 0.193398 L-Arginine + 0.00793966 Mg + 0.267561 L-Alanine + 0.00771436 dCTP => 41.2491 Phosphate + 45.354 H2O + 0.184905 PPi + 41.257 ADP + 0.00722423 Peptidoglycan polymer (n-1 subunits) + 0.00793966 Cobinamide + 0.00793966 Dimethylbenzimidazole + Biomass + 0.00793966 apo-ACP